Phenylalanine metabolism in Lactobacillus paracasei LPC 37
Subsystem of AGORA2 Lactobacillus paracasei LPC 37, a genome-scale metabolic model of Lactobacillus paracasei LPC 37, version 2.01. It holds 5 reactions and 11 genes.
Reactions are grouped by the subsystem they have in other AGORA2 strains.

- L-Arogenate + Oxaloacetate <=> L-aspartate + Prephenate in the cytoplasm. L-arogenate:2-oxoglutarate aminotransferase (EC 2.6.1.57), encoded by 1051656.3.1216_18.peg or 1051656.3.2795_21.peg or 1051656.3.2850_21.peg or 1051656.3.2982_20.peg or 1051656.3.2993_20.peg or 1051656.3.362_18.peg. MetaNetX MNXR8691.
- trans-4-coumarate + H+ <=> 4-Vinylphenol + CO2 in the cytoplasm. phenylacrylic acid decarboxylase, encoded by WP_003581415.1.
- 2-Oxoglutarate + L-phenylalanine <=> L-glutamate + keto-phenylpyruvate in the cytoplasm. Phenylalanine Transaminase (EC 2.6.1.1, 2.6.1.42, 2.6.1.5, 2.6.1.57, 2.6.1.58, 2.6.1.9), encoded by 1051656.3.1216_18.peg or 1051656.3.2795_21.peg or 1051656.3.2850_21.peg or 1051656.3.2982_20.peg or 1051656.3.2993_20.peg or 1051656.3.362_18.peg. Rhea 25155; KEGG R00694; MetaNetX MNXR102631.
- H+ + keto-phenylpyruvate => CO2 + phenylacetaldehyde in the cytoplasm. Phenylpyruvate decarboxylase, encoded by WP_003581415.1.
- 3-Dehydroshikimate + H+ + NADPH <=> NADP+ + Shikimate in the cytoplasm. shikimate dehydrogenase (EC 1.1.1.25), encoded by WP_003577885.1 or LCALPC37_RS13145 or LCALPC37_RS13135 or WP_003577889.1. MetaNetX MNXR55917.